Path2Models BMID000000142052: Toluene degradation
Organism: Oscillatoria acuminata PCC 6304
2 reactions and 3 genes.
The model assigns no subsystems; reactions are grouped by the KEGG pathway of their KEGG reaction, so a group may be only a fragment of its pathway. Arrows are two-way because the pipeline did not curate directions.

reaction | equation | compartment | EC | gene rule | PMID
MNXR58015_i: dienelactone hydrolase | H2O + 3-Chloro-2-methyldienelactone <=> H(+) + 3-chloro-2-methyl-maleylacetate | intracellular | 3.1.1.45 | Oscil6304_2679 or Oscil6304_3183 or Oscil6304_4646 | -
MNXR10797_i: dienelactone hydrolase | H2O + 2-chloro-5-methyl-dienelactone <=> H(+) + 2-chloro-5-methyl-maleylacetate | intracellular | 3.1.1.-, 3.1.1.45 | Oscil6304_2679 or Oscil6304_3183 or Oscil6304_4646 | -

Genes: Oscil6304_2679, Oscil6304_3183, Oscil6304_4646